Path2Models BMID000000141590: Biosynthesis of siderophore group nonribosomal peptides
Organism: Bacillus anthracis str. 'Ames Ancestor'
3 reactions and 4 genes.
The model assigns no subsystems; reactions are grouped by the KEGG pathway of their KEGG reaction, so a group may be only a fragment of its pathway. Arrows are two-way because the pipeline did not curate directions.

reaction | equation | compartment | EC | gene rule | PMID
MNXR3070_i: chorismate hydroxymutase | chorismate(2-) <=> isochorismate(2-) | intracellular | 5.4.4.2, 5.4.99.6 | dhbC [GBAA_2369] or GBAA_RS24825 [GBAA_5112] | -
MNXR3071_i: Isochorismate pyruvate-hydrolase | H2O + isochorismate(2-) <=> 2,3-dihydroxy-2,3-dihydrobenzoate + pyruvate | intracellular | 3.3.2.1 | dhbB [GBAA_2371] | -
MNXR1542_i: 2,3-dihydro-2,3-dihydroxybenzoate:NAD+ oxidoreductase | H(+) + NADH(2-) + 2,3-dihydroxybenzoate <=> 2,3-dihydroxy-2,3-dihydrobenzoate + NAD(+) | intracellular | 1.3.1.28 | dhbA [GBAA_2368] | -